Phenylalanine, tyrosine and tryptophan biosynthesis in an organism or community that the file does not name
Subsystem of 1496.5984.PATRIC.KEGGprot.bhi (csbl/cdifficile_diet_interactions), a genome-scale metabolic model of an organism or community that the file does not name. It holds 15 reactions and 24 genes.
The model file names no subsystems; reactions are grouped by the subsystem or pathway that their identifiers have in BiGG, VMH, KEGG or MetaCyc, so a group may be only a fragment of its pathway.
Gene identifiers with a prefix, such as ptp:RCA23_c30470, appear to be sequence matches in KEGG and can belong to other species.

- Shikimate + NADP <-> 3-Dehydroshikimate + NADPH + H+ in the cytosol. Shikimate 5-Dehydrogenase (EC 1.1.1.25, 1.1.1.282), encoded by ptp:RCA23_c30470 or fpla:A4U99_01790 or cdf:CD630_18370 or cdf:CD630_27080.
- 5-Dehydroquinate <-> H2O + 3-Dehydroshikimate in the cytosol. 3-DEHYDROQUINATE-DEHYDRATASE-RXN (EC 4.2.1.10), encoded by cdf:CD630_22170.
- Phosphoenolpyruvate + H2O + D-Erythrose4-phosphate -> DAHP + Phosphate in the cytosol. Dahpsyn-Rxn.N (EC 2.5.1.54, 4.1.2.15), encoded by cdf:CD630_18320 or cdf:CD630_14530.
- DAHP -> 5-Dehydroquinate + Phosphate in the cytosol. 3-Dehydroquinate-Synthase-Rxn.D (EC 4.2.3.4), encoded by cdf:CD630_18330.
- Pretyrosine + H+ -> H2O + CO2 + L-Phenylalanine in the cytosol. L-Arogenate hydro-lyase (decarboxylating) (EC 4.2.1.51, 4.2.1.91), encoded by ful:C4N20_13790 or fva:FV113G1_16900 or lne:FZC33_18180 or spt:SPA1000 or alq:C7Y71_000395 or cdf:CD630_18360.
- Oxaloacetate + Pretyrosine <-> L-Aspartate + Prephenate in the cytosol. L-arogenate:2-oxoglutarate aminotransferase (EC 2.6.1.57, 2.6.1.78), encoded by mdv:C5Q96_00430 or cdf:CD630_23820.
- Prephenate + H+ -> H2O + CO2 + Phenylpyruvate in the cytosol. Prephenate Dehydratase (EC 4.2.1.51, 4.2.1.91), encoded by ful:C4N20_13790 or fva:FV113G1_16900 or lne:FZC33_18180 or spt:SPA1000 or alq:C7Y71_000395 or cdf:CD630_18360.
- NAD + Prephenate -> NADH + CO2 + p-hydroxyphenylpyruvate in the cytosol. Prephenate Dehydrogenase (EC 1.3.1.12), encoded by cdf:CD630_18390.
- ATP + Shikimate <-> ADP + H+ + 3-phosphoshikimate in the cytosol. ATP:shikimate 3-phosphotransferase (EC 2.7.1.71), encoded by cdf:CD630_18380.
- 3-phosphoshikimate + Phosphoenolpyruvate -> Phosphate + 5-O--1-Carboxyvinyl-3-phosphoshikimate in the cytosol. 3-Phosphoshikimate 1-Carboxyvinyltransferase (EC 2.5.1.19), encoded by cdf:CD630_18340.
- 5-O--1-Carboxyvinyl-3-phosphoshikimate -> Phosphate + Chorismate in the cytosol. Chorismate Synthase (EC 4.2.3.5), encoded by cdf:CD630_18350.
- L-Glutamine + Chorismate -> Pyruvate + L-Glutamate + Anthranilate + H+ in the cytosol. ANS (EC 4.1.3.27), encoded by bba:Bd0234 or sen:SACE_5354.
- Anthranilate + PRPP -> N-5-phosphoribosyl-anthranilate + PPi + H+ in the cytosol. ANPRT (EC 2.4.2.18), encoded by daa:AKL17_1428.
- NH3 + Chorismate -> H2O + Pyruvate + H+ + Anthranilate in the cytosol. Chorismate Pyruvate-Lyase (Amino-Accepting; Anthranilate-Forming) (EC 4.1.3.27), encoded by bba:Bd0234 or sen:SACE_5354.
- Chorismate -> Prephenate in the cytosol. Chorismate Mutase (EC 5.4.99.5), encoded by jar:G7057_06415 or cdf:CD630_18360.

Genes: bba:Bd0234, sen:SACE_5354, ptp:RCA23_c30470, fpla:A4U99_01790, cdf:CD630_18370, cdf:CD630_27080, cdf:CD630_18320, cdf:CD630_14530, ful:C4N20_13790, fva:FV113G1_16900, lne:FZC33_18180, spt:SPA1000, alq:C7Y71_000395, cdf:CD630_18360, cdf:CD630_18390, mdv:C5Q96_00430, cdf:CD630_23820, daa:AKL17_1428, cdf:CD630_18330, cdf:CD630_18350, cdf:CD630_18340, jar:G7057_06415, cdf:CD630_22170, cdf:CD630_18380